One subsystem of Ligilactobacillus_salivarius_MAG_01_testmultiplegenomes (TheMEMOLab/SalmonMicrobialGenomeAtlas_SMGA), a genome-scale metabolic model of Ligilactobacillus salivarius: 4 reactions and 1 gene.

- Glyceraldehyde 3-phosphate + proton + Pyruvate → Carbon dioxide + 1-deoxy-D-xylulose 5-phosphate in the cytosol. 1-deoxy-D-xylulose 5-phosphate synthase (EC 2.2.1.7), encoded by Ligilactobacillus_salivarius_MAG_01__testmultiplegenomes.RAST.CDS.426.
- 7 Isopentenyl diphosphate + trans,trans,cis-Geranylgeranyl diphosphate → 7 Diphosphate + Undecaprenyl diphosphate in the cytosol. di-trans,poly-cis-Decaprenyl-diphosphate:isopentenyl-diphosphate, no gene assigned.
- Farnesyl diphosphate + 4 Isopentenyl diphosphate → all-trans-Heptaprenyl diphosphate + 4 Diphosphate in the cytosol. prenyl transferase, no gene assigned.
- all-trans-Heptaprenyl diphosphate + Isopentenyl diphosphate → all-trans-Octaprenyl diphosphate + Diphosphate in the cytosol. all-trans-Heptaprenyltransferase, no gene assigned.

Subsystem: Terpenoid backbone biosynthesis